glycolate and glyoxylate degradation I in Thalassiosira pseudonana
Subsystem of phaeogem Thalassiosira pseudonana, a genome-scale metabolic model of Thalassiosira pseudonana. It holds 3 reactions and 4 genes.

1. glycerate kinase (GKI-RXN)
   D-glycerate + ATP -> H+ + 2-phospho-D-glycerate + ADP  (cytosol)
   Genes: (THAPSDRAFT_261750) or (THAPSDRAFT_1727)

2. Glycolate dehydrogenase (GLYCOLATEDEHYDRO-RXN)
   an oxidized electron carrier + glycolate -> a reduced two electron carrier + glyoxylate  (cytosol)
   Genes: THAPSDRAFT_35764

3. (R)-Glycerate:NAD+ oxidoreductase (RXN0-5289)
   D-glycerate + NAD+ <-> tartronate semialdehyde + NADH + H+  (cytosol)
   Genes: THAPSDRAFT_2669

Genes: THAPSDRAFT_261750, THAPSDRAFT_1727, THAPSDRAFT_35764, THAPSDRAFT_2669